# Phenylethylamine Metabolism (SMP0470850)

Organism: Prevotella brevis ATCC 19188
Category: Metabolite Pathway / Metabolic
Propagated by homology from SMP0002041

## Description
The process of phenylethylamine metabolism starts with 2-phenylethylamine interacting with an oxygen molecule and a water molecule in the periplasmic space through a phenylethylamine oxidase. This reaction results in the release of a hydrogen peroxide, ammonium and phenylacetaldehyde. Phenylacetaldehyde is introduced into the cytosol and degraded into phenylacetate by reaction with a phenylacetaldehyde dehydrogenase. This reaction involves phenylacetaldehyde interacting with NAD, and a water molecule and then resulting in the release of NADH, and 2 hydrogen ion. Phenylacetate is then degraded. The first step involves phenylacetate interacting with an coenzyme A and an ATP driven phenylacetate-CoA ligase resulting in the release of a AMP, a diphosphate and a phenylacetyl-CoA. This resulting compound the interacts with a hydrogen ion, NADPH, and oxygen molecule through a ring 1,2-phenylacetyl-CoA epoxidase protein complex resulting in the release of a water molecule, an NADP and a 2-(1,2-epoxy-1,2-dihydrophenyl)acetyl-CoA. This compound is then metabolized by a ring 1,2 epoxyphenylacetyl-CoA isomerase resulting in a 2-oxepin-2(3H)-ylideneacetyl-CoA. This compound is then hydrolated through a oxepin-CoA hydrolase resulting in a 3-oxo-5,6-didehydrosuberyl-CoA semialdehyde. This commpound then interacts with a water molecule and NADP driven 3-oxo-5,6-dehydrosuberyl-CoA semialadehyde dehydrogenase resulting in 2 hydrogen ions, a NADPH and a 3-oxo-5,6-didehydrosuberyl-CoA. The resulting compound interacts with a coenzyme A and a 3-oxo-5,6 dehydrosuberyl-CoA thiolase resulting in an acetyl-CoA and a 2,3-didehydroadipyl-CoA. This resulting compound is the hydrated by a 2,3-dehydroadipyl-CoA hydratas resulting in a 3-hydroxyadipyl-CoA whuch is dehydrogenated through an NAD driven 3-hydroxyadipyl-CoA dehydrogenase resulting in a NADH, a hydrogen ion and a 3-oxoadipyl-CoA. The latter compound then interacts with conezyme A through a beta-ketoadipyl-CoA thiolase resulting in an acetyl-CoA and a succinyl-CoA. The succinyl-CoA is then integrated into the TCA cycle.